Muricomes_sp000509105_MODEL (pavan-kumar-s/community_modelling): Nicotinate and nicotinamide metabolism
Organism: an organism or community that the file does not name
16 reactions and 15 genes.
The model file names no subsystems; reactions are grouped by the subsystem or pathway that their identifiers have in BiGG, VMH, KEGG or MetaCyc, so a group may be only a fragment of its pathway.

1. ATP:NAD+ 2'-phosphotransferase, EC 2.7.1.23
   ATP + NAD ⇌ NADP + ADP + H+  (cytosol)
   Genes: Muricomes_sp000509105.CDS.3403
   Rhea 18632, 18630; KEGG R00104; MetaNetX MNXR101882

2. NAD+ phosphohydrolase, EC 3.6.1.22, 3.6.1.9
   H2O + NAD → AMP + 2 H+ + Nicotinamide ribonucleotide  (cytosol)
   Genes: Muricomes_sp000509105.CDS.3618
   Rhea 11801, 11803; KEGG R00103; MetaNetX MNXR101861

3. Nicotinamide ribonucleotide phosphohydrolase, EC 3.1.3.5
   H2O + Nicotinamide ribonucleotide → Phosphate + N-Ribosylnicotinamide  (cytosol)
   Genes: Muricomes_sp000509105.CDS.4135
   Rhea 30816, 30818; KEGG R02323; MetaNetX MNXR101970

4. N-Ribosylnicotinamide:orthophosphate ribosyltransferase, EC 2.4.2.1
   Phosphate + N-Ribosylnicotinamide ⇌ H+ + Nicotinamide + Ribose 1-phosphate  (cytosol)
   Genes: Muricomes_sp000509105.CDS.3239 and Muricomes_sp000509105.CDS.2819
   KEGG R02294; MetaNetX MNXR103048

5. Nicotinamide amidohydrolase, EC 3.5.1.4, 3.5.1.19
   H2O + Nicotinamide → NH3 + Niacin  (cytosol)
   Genes: Muricomes_sp000509105.CDS.4746
   Rhea 14546, 14548; KEGG R01268; MetaNetX MNXR101977

6. nicotinic acid mononucleotide pyrophosphorylase, EC 2.4.2.11, 6.3.4.21
   H2O + ATP + PRPP + Niacin → ADP + Phosphate + PPi + H+ + Nicotinate ribonucleotide  (cytosol)
   Genes: Muricomes_sp000509105.CDS.557
   Rhea 36164, 13395; KEGG R01724

7. Nicotinate D-ribonucleotide phosphohydrolase, EC 3.1.3.5
   H2O + Nicotinate ribonucleotide → Phosphate + Nicotinate D-ribonucleoside  (cytosol)
   Genes: Muricomes_sp000509105.CDS.4135
   Rhea 30938; KEGG R03346; MetaNetX MNXR102027

8. Nicotinate D-ribonucleoside:orthophosphate ribosyltransferase, EC 2.4.2.1
   Phosphate + Nicotinate D-ribonucleoside ⇌ H+ + Niacin + Ribose 1-phosphate  (cytosol)
   Genes: Muricomes_sp000509105.CDS.3239 and Muricomes_sp000509105.CDS.2819
   KEGG R02295; MetaNetX MNXR102011

9. Nicotinate D-ribonucleotide:diphosphate phosphoribosyltransferase, EC 2.4.2.11
   PPi + Nicotinate ribonucleotide ⇌ PRPP + Niacin  (cytosol)
   Genes: Muricomes_sp000509105.CDS.557
   Rhea 13396, 36166; KEGG R01724; MetaNetX MNXR101909, MNXR101910

10. Nicotinate-nucleotide:pyrophosphate phosphoribosyltransferase (carboxylating), EC 2.4.2.19
   H+ + PRPP + Quinolinate → CO2 + PPi + Nicotinate ribonucleotide  (cytosol)
   Genes: Muricomes_sp000509105.CDS.1275
   Rhea 12735, 12736; KEGG R03348; MetaNetX MNXR101980

11. Nicotinamide-D-ribonucleotide amidohydrolase, EC 3.5.1.42
   H2O + Nicotinamide ribonucleotide ⇌ NH3 + Nicotinate ribonucleotide  (cytosol)
   Genes: Muricomes_sp000509105.CDS.3263
   Rhea 12403, 12401; KEGG R02322; MetaNetX MNXR101969

12. ATP:nicotinamide-nucleotide adenylyltransferase, EC 2.7.7.18, 2.7.7.1
   ATP + Nicotinate ribonucleotide ⇌ PPi + Deamido-NAD  (cytosol)
   Genes: Muricomes_sp000509105.CDS.2227
   Rhea 22861, 22863; KEGG R03005; MetaNetX MNXR101978

13. deamido-NAD+:ammonia ligase (AMP-forming), EC 6.3.1.5, 6.3.5.1
   ATP + NH3 + Deamido-NAD → NAD + PPi + AMP + 2 H+  (cytosol)
   Genes: Muricomes_sp000509105.CDS.1513
   Rhea 21189, 21191; KEGG R00189; MetaNetX MNXR101897

14. ATP:nicotinamide-nucleotide adenylyltransferase, EC 2.7.7.18, 2.7.7.1
   ATP + Nicotinamide ribonucleotide → NAD + PPi  (cytosol)
   Genes: Muricomes_sp000509105.CDS.3952 or Muricomes_sp000509105.CDS.2227
   Rhea 21363, 21361; KEGG R00137; MetaNetX MNXR95841

15. L-aspartate:oxygen oxidoreductase, EC 1.4.3.16
   O2 + L-Aspartate → H2O2 + H+ + Iminoaspartate  (cytosol)
   Genes: Muricomes_sp000509105.CDS.1273 and Muricomes_sp000509105.CDS.1274
   Rhea 25879, 25877; KEGG R00481; MetaNetX MNXR96094

16. glycerone phosphate:iminosuccinate alkyltransferase (cyclizing), EC 2.5.1.72
   Glycerone-phosphate + Iminoaspartate → 2 H2O + Phosphate + Quinolinate  (cytosol)
   Genes: Muricomes_sp000509105.CDS.1272
   Rhea 25891, 25889; KEGG R04292; MetaNetX MNXR103400

Genes: Muricomes_sp000509105.CDS.3403, Muricomes_sp000509105.CDS.1272, Muricomes_sp000509105.CDS.4135, Muricomes_sp000509105.CDS.3263, Muricomes_sp000509105.CDS.1275, Muricomes_sp000509105.CDS.4746, Muricomes_sp000509105.CDS.2227, Muricomes_sp000509105.CDS.3239, Muricomes_sp000509105.CDS.2819, Muricomes_sp000509105.CDS.3952, Muricomes_sp000509105.CDS.557, Muricomes_sp000509105.CDS.3618, Muricomes_sp000509105.CDS.1273, Muricomes_sp000509105.CDS.1274, Muricomes_sp000509105.CDS.1513